Glyoxylate and dicarboxylate metabolism in Providencia alcalifaciens DSM 30120
Subsystem of AGORA 1.03 Providencia alcalifaciens DSM 30120, a genome-scale metabolic model of Providencia alcalifaciens DSM 30120. It holds 15 reactions and 16 genes.

1. Formate Dehydrogenase, EC 1.2.1.2
   Formate + NAD+ → CO2 + NADH  (cytosol)
   Genes: (520999.6.peg.3382 and 520999.6.peg.3383 and 520999.6.peg.3384 and 520999.6.peg.3385) or 520999.6.peg.3451 or (520999.6.peg.838 and 520999.6.peg.839 and 520999.6.peg.840)

2. Glycolaldehyde Dehydrogenase, EC 1.2.1.21
   glycolaldehyde + H2O + NAD+ → glycolate + 2 H+ + NADH  (cytosol)

3. Glycolate dehydrogenase (NAD)
   glycolate + NAD+ ⇌ glyoxylate + H+ + NADH  (cytosol)

4. glyoxalate carboligase, EC 4.1.1.47
   2 glyoxylate + H+ → 2-Hydroxy-3-oxopropanoate + CO2  (cytosol)

5. hydroxypyruvate isomerase, EC 5.3.1.22
   3-hydroxypyruvate ⇌ 2-Hydroxy-3-oxopropanoate  (cytosol)
   Genes: 520999.6.peg.1250

6. tartronate semialdehyde reductase, EC 1.1.1, 1.1.1.60
   2-Hydroxy-3-oxopropanoate + H+ + NADH ⇌ D-glycerate + NAD+  (cytosol)
   Genes: 520999.6.peg.1247

7. (R,R)-tartrate carboxy-lyase (D-glycerate-forming)
   H+ + L-tartrate ⇌ CO2 + D-glycerate  (cytosol)
   Genes: 520999.6.peg.106

8. tartronate semialdehyde reductase, NADP
   2-Hydroxy-3-oxopropanoate + H+ + NADPH → D-glycerate + NADP+  (cytosol)
   Genes: 520999.6.peg.1247

9. Glyoxylate Oxidase
   glyoxylate + H2O + NAD+ → 2 H+ + NADH + oxalate(2-)  (cytosol)
   Genes: 520999.6.peg.2785 and 520999.6.peg.2786

10. Glyoxylate synthase, reversible
   CoA + H+ + (S)-malate(2-) ⇌ Acetyl-CoA + glyoxylate + H2O  (cytosol)
   Genes: 520999.6.peg.1484

11. Glycolate dehydrogenase (NAD), EC 1.1.1.26, 1.1.1.29, 1.1.1.79
   glyoxylate + H+ + NADH → glycolate + NAD+  (cytosol)
   Genes: 520999.6.peg.2783

12. Glycolate Dehydrogenase (NADP), EC 1.1.1.79
   glyoxylate + H+ + NADPH → glycolate + NADP+  (cytosol)
   Genes: 520999.6.peg.2783

13. Phosphoglycolate Phosphatase, EC 3.1.3.18
   2-phosphonatoglycolate(3-) + H2O → glycolate + phosphate  (cytosol)
   Genes: 520999.6.peg.424

14. tartrate dehydrogenase, EC 1.1.1.93
   NAD+ + L-tartrate ⇌ H+ + NADH + Oxaloglycolate  (cytosol)
   Genes: 520999.6.peg.106

15. meso-Tartaric acid:NAD+ oxidoreductase, EC 1.1.1.93
   NAD+ + meso-Tartrate ⇌ H+ + NADH + Oxaloglycolate  (cytosol)
   Genes: 520999.6.peg.106